Pathway: Metabolic pathways - Cutibacterium acnes KPA171202 (part 4 of 6)
KEGG pathway pac01100
Organism: Cutibacterium acnes KPA171202 (Prokaryotes > Bacteria > Actinomycetota > Cutibacterium)
Derived from the reference map by orthology, which does not show that the pathway is active here.

## Further reactions
D-Erythrose 4-phosphate + Glycerone phosphate <=> Sedoheptulose 1,7-bisphosphate. Sedoheptulose 1,7-bisphosphate <=> Glycerone phosphate + D-Erythrose 4-phosphate (R01829, EC 4.1.2.13). Catalysed by fructose-bisphosphate aldolase, class I: PPA2024; fructose-bisphosphate aldolase, class II: PPA2011.
5'-Methylthioadenosine <=> 5-Methylthio-D-ribose. 5'-Methylthioadenosine + H2O <=> Adenine + 5-Methylthio-D-ribose (R01401, EC 3.2.2.9). Catalysed by adenosylhomocysteine nucleosidase: PPA1093.
5'-Methylthioadenosine <=> S-Methyl-5-thio-D-ribose 1-phosphate. 5'-Methylthioadenosine + Orthophosphate <=> Adenine + S-Methyl-5-thio-D-ribose 1-phosphate (R01402, EC 2.4.2.28). Catalysed by purine-nucleoside/S-methyl-5'-thioadenosine phosphorylase / adenosine deaminase: PPA0762.
Dolichyl phosphate D-mannose + [Protein]-L-serine <=> (Man)1 (Ser/Thr)1. Dolichyl phosphate D-mannose + [Protein]-L-serine <=> Dolichyl phosphate + G13027 (R07620, EC 2.4.1.109). Catalysed by dolichyl-phosphate-mannose-protein mannosyltransferase: PPA0523.
5-Oxopentanoate <=> Glutarate. 5-Oxopentanoate + NAD+ + H2O <=> Glutarate + NADH + H+ (R02401, EC 1.2.1.20). Catalysed by succinate-semialdehyde dehydrogenase / glutarate-semialdehyde dehydrogenase: PPA0079.
L-2-Aminoadipate <=> 2-Oxoadipate. L-2-Aminoadipate + 2-Oxoglutarate <=> 2-Oxoadipate + L-Glutamate (R01939, EC 2.6.1.39). Catalysed by 2-aminoadipate transaminase: PPA2337.
Hydroxypyruvate <=> D-Glycerate. D-Glycerate + NAD+ <=> Hydroxypyruvate + NADH + H+ (R01388, EC 1.1.1.26). Catalysed by glyoxylate reductase: PPA2251.
D-Glycerate <=> 2-Phospho-D-glycerate. D-Glycerate + ATP <=> 2-Phospho-D-glycerate + ADP (R08572, EC 2.7.1.165). Catalysed by glycerate 2-kinase: PPA2299.
Glyoxylate + L-Glutamate <=> 2-Oxoglutarate + Glycine. Glycine + 2-Oxoglutarate <=> Glyoxylate + L-Glutamate (R00372, EC 2.6.1.-). Catalysed by 2-aminoadipate transaminase: PPA2337.
Glyoxylate <=> Glycine. L-Alanine + Glyoxylate <=> Pyruvate + Glycine (R00369, EC 2.6.1.-). Catalysed by 2-aminoadipate transaminase: PPA2337.
Malonyl-[acp] methyl ester <=> 3-Ketoglutaryl-[acp] methyl ester. Malonyl-[acp] methyl ester + Malonyl-[acyl-carrier protein] <=> 3-Ketoglutaryl-[acp] methyl ester + CO2 + Acyl-carrier protein (R10115, EC 2.3.1.179). Catalysed by 3-oxoacyl-[acyl-carrier-protein] synthase II: PPA0980.
3-Ketoglutaryl-[acp] methyl ester <=> 3-Hydroxyglutaryl-[acp] methyl ester. 3-Ketoglutaryl-[acp] methyl ester + NADPH + H+ <=> 3-Hydroxyglutaryl-[acp] methyl ester + NADP+ (R10116, EC 1.1.1.100). Catalysed by 3-oxoacyl-[acyl-carrier protein] reductase: PPA1815.
Glutaryl-[acp] methyl ester <=> 3-Ketopimeloyl-[acp] methyl ester. Glutaryl-[acp] methyl ester + Malonyl-[acyl-carrier protein] <=> 3-Ketopimeloyl-[acp] methyl ester + CO2 + Acyl-carrier protein (R10119, EC 2.3.1.179). Catalysed by 3-oxoacyl-[acyl-carrier-protein] synthase II: PPA0980.
3-Ketopimeloyl-[acp] methyl ester <=> 3-Hydroxypimeloyl-[acp] methyl ester. 3-Ketopimeloyl-[acp] methyl ester + NADPH + H+ <=> 3-Hydroxypimeloyl-[acp] methyl ester + NADP+ (R10120, EC 1.1.1.100). Catalysed by 3-oxoacyl-[acyl-carrier protein] reductase: PPA1815.
2-Methoxy-6-all-trans-polyprenyl-1,4-benzoquinol <=> 5-Methoxy-2-methyl-3-(all-trans-polyprenyl)benzene-1,4-diol. S-Adenosyl-L-methionine + 2-Methoxy-6-all-trans-polyprenyl-1,4-benzoquinol <=> S-Adenosyl-L-homocysteine + 5-Methoxy-2-methyl-3-(all-trans-polyprenyl)benzene-1,4-diol (R09737, EC 2.1.1.201). Catalysed by demethylmenaquinone methyltransferase / 2-methoxy-6-polyprenyl-1,4-benzoquinol methylase: PPA1943.
UDP-glucose <=> UDP-glucuronate. UDP-glucose + H2O + 2 NAD+ <=> UDP-glucuronate + 2 NADH + 2 H+ (R00286, EC 1.1.1.22). Catalysed by UDPglucose 6-dehydrogenase: PPA0593.
beta-D-Glucuronoside <=> D-Glucuronate. H2O + beta-D-Glucuronoside <=> D-Glucuronate + Alcohol (R01478, EC 3.2.1.31). Catalysed by beta-glucuronidase: PPA2333.
Xylitol <=> D-Xylulose. Xylitol + NAD+ <=> D-Xylulose + NADH + H+ (R01896, EC 1.1.1.14). Catalysed by L-iditol 2-dehydrogenase: PPA0621, PPA0918.
L-Homoserine <=> O-Succinyl-L-homoserine. Succinyl-CoA + L-Homoserine <=> CoA + O-Succinyl-L-homoserine (R01777, EC 2.3.1.46). Catalysed by homoserine O-acetyltransferase/O-succinyltransferase: PPA1218.
trans-Cinnamate <=> cis-3-(3-Carboxyethenyl)-3,5-cyclohexadiene-1,2-diol. trans-Cinnamate + Oxygen + NADH + H+ <=> cis-3-(3-Carboxyethenyl)-3,5-cyclohexadiene-1,2-diol + NAD+ (R06783, EC 1.14.12.19). Catalysed by 3-phenylpropionate/trans-cinnamate dioxygenase ferredoxin component: PPA1547.
(GlcA)2 (GlcNAc)1 (S)1 <=> (GlcA)1 (GlcNAc)1 (S)1. G13040 + H2O <=> G09660 + D-Glucuronate (R07818, EC 3.2.1.31). Catalysed by beta-glucuronidase: PPA2333.
Nicotinate D-ribonucleotide <=> Deamino-NAD+. ATP + Nicotinate D-ribonucleotide <=> Diphosphate + Deamino-NAD+ (R03005, EC 2.7.7.18). Catalysed by nicotinate-nucleotide adenylyltransferase: PPA0836.
Deamino-NAD+ <=> NAD+. ATP + Deamino-NAD+ + L-Glutamine + H2O <=> AMP + Diphosphate + NAD+ + L-Glutamate (R00257, EC 6.3.5.1). Catalysed by NAD+ synthase (glutamine-hydrolysing): PPA2266.
(Z)-But-2-ene-1,2,3-tricarboxylate <=> (2S,3R)-3-Hydroxybutane-1,2,3-tricarboxylate. (2S,3R)-3-Hydroxybutane-1,2,3-tricarboxylate <=> (Z)-But-2-ene-1,2,3-tricarboxylate + H2O (R04425, EC 4.2.1.99). Catalysed by aconitate hydratase A / 2-methylisocitrate dehydratase: PPA1061.
L-Leucine <=> 4-Methyl-2-oxopentanoate. L-Leucine + 2-Oxoglutarate <=> 4-Methyl-2-oxopentanoate + L-Glutamate (R01090, EC 2.6.1.42). Catalysed by branched-chain amino acid aminotransferase: PPA1368.
4-Methyl-2-oxopentanoate + Thiamin diphosphate <=> 3-Methyl-1-hydroxybutyl-ThPP + CO2 (R07601, EC 1.2.4.4). Catalysed by 2-oxoisovalerate dehydrogenase E1 component subunit alpha: PPA2094; 2-oxoisovalerate dehydrogenase E1 component subunit beta: PPA2093.
3-Methyl-1-hydroxybutyl-ThPP + Enzyme N6-(lipoyl)lysine <=> [Dihydrolipoyllysine-residue (2-methylpropanoyl)transferase] S-(3-methylbutanoyl)dihydrolipoyllysine + Thiamin diphosphate (R07602, EC 1.2.4.4). Catalysed by 2-oxoisovalerate dehydrogenase E1 component subunit alpha: PPA2094; 2-oxoisovalerate dehydrogenase E1 component subunit beta: PPA2093.
[Dihydrolipoyllysine-residue (2-methylpropanoyl)transferase] S-(3-methylbutanoyl)dihydrolipoyllysine <=> 3-Methylbutanoyl-CoA + Enzyme N6-(dihydrolipoyl)lysine. 3-Methylbutanoyl-CoA + Enzyme N6-(dihydrolipoyl)lysine <=> CoA + [Dihydrolipoyllysine-residue (2-methylpropanoyl)transferase] S-(3-methylbutanoyl)dihydrolipoyllysine (R04097, EC 2.3.1.168). Catalysed by 2-oxoisovalerate dehydrogenase E2 component (dihydrolipoyl transacylase): PPA2092.
Anthraniloyl-CoA <=> 2-Methylquinolin-4-ol. Anthraniloyl-CoA + 2 Malonyl-CoA <=> 2-Methylquinolin-4-ol + 3 CO2 + 3 CoA (R12049, EC 2.3.1.-). Catalysed by acyl carrier protein: PPA0982.
Indoleglycerol phosphate <=> Indole. Indoleglycerol phosphate <=> Indole + D-Glyceraldehyde 3-phosphate (R02340, EC 4.2.1.20). Catalysed by tryptophan synthase alpha chain: PPA1132; tryptophan synthase beta chain: PPA1131.
2-Dehydropantoate <=> (R)-Pantoate. (R)-Pantoate + NADP+ <=> 2-Dehydropantoate + NADPH + H+ (R02472, EC 1.1.1.169). Catalysed by 2-dehydropantoate 2-reductase: PPA0985.
2-Oxo-3-hydroxy-4-phosphobutanoate <=> O-Phospho-4-hydroxy-L-threonine. O-Phospho-4-hydroxy-L-threonine + 2-Oxoglutarate <=> 2-Oxo-3-hydroxy-4-phosphobutanoate + L-Glutamate (R05085, EC 2.6.1.52). Catalysed by phosphoserine aminotransferase: PPA0483.
L-Serine <=> O-Phospho-L-serine. ATP + L-Serine <=> ADP + O-Phospho-L-serine (R12344, EC 2.7.1.225). Catalysed by L-serine kinase (ATP) / ParB family transcriptional regulator, heme-responsive regulator: PPA1292.
O-Phospho-L-serine <=> N-[(2S)-2-Amino-2-carboxyethyl]-L-glutamate. O-Phospho-L-serine + L-Glutamate <=> N-[(2S)-2-Amino-2-carboxyethyl]-L-glutamate + Orthophosphate (R11705, EC 2.5.1.140). Catalysed by N-(2-amino-2-carboxyethyl)-L-glutamate synthase: PPA1290.
Thiamin monophosphate <=> Thiamine. Thiamin monophosphate + H2O <=> Thiamine + Orthophosphate (R02135, EC 3.1.3.100). Catalysed by ribosome biogenesis GTPase / thiamine phosphate phosphatase: PPA1269.
3-Ureidopropionate <=> beta-Alanine. 3-Ureidopropionate + H2O <=> beta-Alanine + CO2 + Ammonia (R00905, EC 3.5.1.6). Catalysed by beta-ureidopropionase / N-carbamoyl-L-amino-acid hydrolase: PPA2167.
(R)-3-Ureidoisobutyrate <=> (R)-3-Amino-2-methylpropanoate. (R)-3-Ureidoisobutyrate + H2O <=> (R)-3-Amino-2-methylpropanoate + CO2 + Ammonia (R04666, EC 3.5.1.6). Catalysed by beta-ureidopropionase / N-carbamoyl-L-amino-acid hydrolase: PPA2167.
Pimelate <=> Pimeloyl-CoA. ATP + Pimelate + CoA <=> AMP + Diphosphate + Pimeloyl-CoA (R03209, EC 6.2.1.14). Catalysed by 6-carboxyhexanoate--CoA ligase: PPA1866.
(Gal)1 (GlcNAc)2 (S)1 <=> (Gal)1 (GlcNAc)1 (S)1. G13074 + H2O <=> G01391 + N-Acetyl-D-glucosamine (R07809, EC 3.2.1.52). Catalysed by hexosaminidase: PPA0066, PPA1820.
(Gal)1 (GlcNAc)2 (S)2 <=> (Gal)1 (GlcNAc)1 (S)1. G13073 + H2O <=> G01391 + N-Acetyl-D-glucosamine 6-sulfate (R07810, EC 3.2.1.52). Catalysed by hexosaminidase: PPA0066, PPA1820.
Ammonia <=> L-Glutamine. ATP + L-Glutamate + Ammonia <=> ADP + Orthophosphate + L-Glutamine (R00253, EC 6.3.1.2). Catalysed by glutamine synthetase: PPA0664, PPA0671.
Very-long-chain acyl-CoA <=> Very-long-chain alpha-carboxyacyl-CoA. ATP + Very-long-chain acyl-CoA + HCO3- <=> ADP + Orthophosphate + Very-long-chain alpha-carboxyacyl-CoA (R13256, EC 6.4.1.-). Catalysed by acetyl-CoA/propionyl-CoA/long-chain acyl-CoA carboxylase, biotin carboxylase, biotin carboxyl carrier protein: PPA1719; propionyl-CoA/long-chain acyl-CoA carboxylase carboxyl transferase subunit: PPA1707.
(2R)-3-Sulfolactate <=> 3-Sulfopyruvate. (2R)-3-Sulfolactate + NAD+ <=> 3-Sulfopyruvate + NADH + H+ (R07136, EC 1.1.1.37). Catalysed by malate dehydrogenase: PPA1740.
3-Oxopropanoate <=> Acetyl-CoA. 3-Oxopropanoate + CoA + NAD+ <=> Acetyl-CoA + CO2 + NADH + H+ (R00705, EC 1.2.1.18, 1.2.1.27). Catalysed by malonate-semialdehyde dehydrogenase (acetylating) / methylmalonate-semialdehyde dehydrogenase: PPA0461.
3-Oxopropanoate <=> Acetyl-CoA. 3-Oxopropanoate + CoA + NADP+ <=> Acetyl-CoA + CO2 + NADPH + H+ (R00706, EC 1.2.1.18). Catalysed by malonate-semialdehyde dehydrogenase (acetylating) / methylmalonate-semialdehyde dehydrogenase: PPA0461.
D-Galacturonate <=> D-Tagaturonate (R01983, EC 5.3.1.12). Catalysed by glucuronate isomerase: PPA2329.
L-Serine <=> Pyruvate. L-Serine <=> Pyruvate + Ammonia (R00220, EC 4.3.1.17). Catalysed by L-serine dehydratase: PPA0396.
8-Amino-7-(carboxyamino)nonanoate <=> Dethiobiotin. 8-Amino-7-(carboxyamino)nonanoate + ATP <=> Dethiobiotin + ADP + Orthophosphate (R12934, EC 6.3.3.3). Catalysed by dethiobiotin synthetase: PPA0968.
D-Glucose 1-phosphate <=> dTDP-glucose. dTTP + D-Glucose 1-phosphate <=> Diphosphate + dTDP-glucose (R02328, EC 2.7.7.24). Catalysed by glucose-1-phosphate thymidylyltransferase: PPA2288.
UDP-2-acetamido-3-amino-2,3-dideoxy-alpha-D-glucuronate <=> UDP-2,3-diacetamido-2,3-dideoxy-alpha-D-glucuronate. Acetyl-CoA + UDP-2-acetamido-3-amino-2,3-dideoxy-alpha-D-glucuronate <=> CoA + UDP-2,3-diacetamido-2,3-dideoxy-alpha-D-glucuronate (R10100, EC 2.3.1.201). Catalysed by UDP-2-acetamido-3-amino-2,3-dideoxy-glucuronate N-acetyltransferase: PPA0134.
Decaprenol phosphate + UDP-N-acetyl-D-glucosamine <=> GlcNAc-pyrophosphoryldecaprenol. UDP-N-acetyl-D-glucosamine + Decaprenol phosphate <=> UMP + GlcNAc-pyrophosphoryldecaprenol (R12075, EC 2.7.8.35). Catalysed by UDP-GlcNAc:undecaprenyl-phosphate/decaprenyl-phosphate GlcNAc-1-phosphate transferase: PPA1248.
N-Acetyl-alpha-D-galactosamine 1-phosphate <=> UDP-N-acetyl-D-galactosamine. UTP + N-Acetyl-alpha-D-galactosamine 1-phosphate <=> Diphosphate + UDP-N-acetyl-D-galactosamine (R10183, EC 2.7.7.83). Catalysed by UDP-N-acetylglucosamine/UDP-N-acetylgalactosamine diphosphorylase: PPA0922.
N-Acetylputrescine <=> N4-Acetylaminobutanal. N-Acetylputrescine + H2O + Oxygen <=> N4-Acetylaminobutanal + Ammonia + Hydrogen peroxide (R04025, EC 1.4.3.4). Catalysed by monoamine oxidase: PPA0250.
L-Arginine <=> Guanidinoacetate. L-Arginine + Glycine <=> L-Ornithine + Guanidinoacetate (R00565, EC 2.1.4.1). Catalysed by glycine amidinotransferase: PPA0632.
(R)-2-Methylmalate <=> 2-Methylmaleate. (R)-2-Methylmalate <=> 2-Methylmaleate + H2O (R03896, EC 4.2.1.35). Catalysed by 3-isopropylmalate/(R)-2-methylmalate dehydratase large subunit: PPA1362, PPA1363; 3-isopropylmalate/(R)-2-methylmalate dehydratase small subunit: PPA1361.
2-Methylmaleate <=> D-erythro-3-Methylmalate. 2-Methylmaleate + H2O <=> D-erythro-3-Methylmalate (R03898, EC 4.2.1.35). Catalysed by 3-isopropylmalate/(R)-2-methylmalate dehydratase large subunit: PPA1362, PPA1363; 3-isopropylmalate/(R)-2-methylmalate dehydratase small subunit: PPA1361.
1-Acyl-sn-glycerol 3-phosphate <=> Phosphatidate. Phosphatidate + CoA <=> 1-Acyl-sn-glycerol 3-phosphate + Acyl-CoA (R02241, EC 2.3.1.51). Catalysed by 1-acyl-sn-glycerol-3-phosphate acyltransferase: PPA0724, PPA1360, PPA2237.
(S)-1-Pyrroline-5-carboxylate <=> L-Proline. L-Proline + NAD+ <=> (S)-1-Pyrroline-5-carboxylate + NADH + H+ (R01248, EC 1.5.1.2). Catalysed by pyrroline-5-carboxylate reductase: PPA0319.
Phenylpyruvate <=> L-Phenylalanine. L-Phenylalanine + 2-Oxoglutarate <=> Phenylpyruvate + L-Glutamate (R00694, EC 2.6.1.9). Catalysed by histidinol-phosphate aminotransferase: PPA0034, PPA1153.
Succinate semialdehyde <=> Succinate. Succinate semialdehyde + NAD+ + H2O <=> Succinate + NADH + H+ (R00713, EC 1.2.1.16). Catalysed by succinate-semialdehyde dehydrogenase / glutarate-semialdehyde dehydrogenase: PPA0079.
Succinate semialdehyde <=> Succinate. Succinate semialdehyde + NADP+ + H2O <=> Succinate + NADPH + H+ (R00714, EC 1.2.1.16, 1.2.1.79). Catalysed by succinate-semialdehyde dehydrogenase / glutarate-semialdehyde dehydrogenase: PPA0079.
Phosphatidate <=> CDP-diacylglycerol. CTP + Phosphatidate <=> Diphosphate + CDP-diacylglycerol (R01799, EC 2.7.7.41). Catalysed by phosphatidate cytidylyltransferase: PPA1517.
Fe-coproporphyrin III <=> Heme. Fe-coproporphyrin III + 2 S-Adenosyl-L-methionine <=> Heme + 2 CO2 + 2 5'-Deoxyadenosine + 2 L-Methionine (R12002, EC 1.3.98.6). Catalysed by AdoMet-dependent heme synthase: PPA2096.
L-Ornithine <=> D-Ornithine (R00672, EC 5.1.1.12). Catalysed by ornithine racemase: PPA2282.
Nitrate <=> Nitrite. Nitrate + Hydroquinone <=> Nitrite + Quinone + H2O (R09497, EC 1.7.5.1). Catalysed by nitrate reductase / nitrite oxidoreductase, alpha subunit: PPA0510; nitrate reductase / nitrite oxidoreductase, beta subunit: PPA0509; nitrate reductase gamma subunit: PPA0507.
UDP-N-acetyl-alpha-D-glucosamine <=> UDP-N-acetyl-D-mannosamine (R00420, EC 5.1.3.14). Catalysed by UDP-N-acetylglucosamine 2-epimerase (non-hydrolysing): PPA0148.
Hexadecanoic acid <=> Palmitoyl-CoA. ATP + Hexadecanoic acid + CoA <=> AMP + Palmitoyl-CoA + Diphosphate (R01280, EC 6.2.1.3). Catalysed by long-chain-fatty-acid---CoA ligase: PPA1632, PPA1724, PPA2234.
Ubiquinone + NADH + H+ => Ubiquinol + NAD+. Ubiquinone + NADH + H+ + 4 H+ <=> Ubiquinol + NAD+ + 4 H+ (R11945, EC 7.1.1.2). Catalysed by NADH-quinone oxidoreductase subunit A: PPA1936; NADH-quinone oxidoreductase subunit B: PPA1903, PPA1935; NADH-quinone oxidoreductase subunit C: PPA1902, PPA1934; NADH-quinone oxidoreductase subunit D: PPA0276, PPA1933; NADH-quinone oxidoreductase subunit E: PPA1932; NADH-quinone oxidoreductase subunit F: PPA1931; NADH-quinone oxidoreductase subunit G: PPA1930; NADH-quinone oxidoreductase subunit H: PPA1929; NADH-quinone oxidoreductase subunit I: PPA1901, PPA1928; NADH-quinone oxidoreductase subunit J: PPA1926; NADH-quinone oxidoreductase subunit K: PPA1925; NADH-quinone oxidoreductase subunit L: PPA1924; NADH-quinone oxidoreductase subunit M: PPA1923; NADH-quinone oxidoreductase subunit N: PPA1922.
D-Ribose 5-phosphate <=> 5-Phospho-alpha-D-ribose 1-diphosphate. ATP + D-Ribose 5-phosphate <=> AMP + 5-Phospho-alpha-D-ribose 1-diphosphate (R01049, EC 2.7.6.1). Catalysed by ribose-phosphate pyrophosphokinase: PPA0531.
D-Ribose 5-phosphate + D-Glyceraldehyde 3-phosphate + L-Glutamine <=> Pyridoxal phosphate. D-Ribose 5-phosphate + D-Glyceraldehyde 3-phosphate + L-Glutamine <=> Pyridoxal phosphate + L-Glutamate + 3 H2O + Orthophosphate (R10089, EC 4.3.3.6). Catalysed by pyridoxal 5'-phosphate synthase pdxS subunit: PPA0965; pyridoxal 5'-phosphate synthase pdxT subunit: PPA0966.
2-Oxoadipate <=> Glutaryl-CoA. 2-Oxoadipate + CoA + NAD+ <=> Glutaryl-CoA + CO2 + NADH + H+ (R01933, EC 1.2.1.-). Catalysed by dihydrolipoyl dehydrogenase: PPA1227.
Malonyl-[acyl-carrier protein] + Hexadecanoyl-[acp] <=> 3-Oxostearoyl-[acp]. Hexadecanoyl-[acp] + Malonyl-[acyl-carrier protein] <=> 3-Oxostearoyl-[acp] + Acyl-carrier protein + CO2 (R07762, EC 2.3.1.179). Catalysed by 3-oxoacyl-[acyl-carrier-protein] synthase II: PPA0980.
3-Oxostearoyl-[acp] <=> (3R)-3-Hydroxyoctadecanoyl-[acyl-carrier protein]. 3-Oxostearoyl-[acp] + NADPH + H+ <=> (3R)-3-Hydroxyoctadecanoyl-[acyl-carrier protein] + NADP+ (R07763, EC 1.1.1.100). Catalysed by 3-oxoacyl-[acyl-carrier protein] reductase: PPA1815.
Retinol <=> Retinal. Retinol + NAD+ <=> Retinal + NADH + H+ (R02124, EC 1.1.1.1). Catalysed by alcohol dehydrogenase, propanol-preferring: PPA0539.
CoA <=> Acyl-carrier protein. CoA + Apo-[acyl-carrier protein] <=> Adenosine 3',5'-bisphosphate + Acyl-carrier protein (R01625, EC 2.7.8.7, 2.7.8.-). Catalysed by holo-[acyl-carrier protein] synthase: PPA1793; 4'-phosphopantetheinyl transferase: PPA1291.
Acetyl-CoA <=> Malonyl-CoA. Malonyl-CoA + Pyruvate <=> Acetyl-CoA + Oxaloacetate (R00353, EC 2.1.3.1). Catalysed by methylmalonyl-CoA carboxyltransferase 5S subunit: PPA2008; methylmalonyl-CoA carboxyltransferase 12S subunit: PPA2006, PPA2007; methylmalonyl-CoA carboxyltransferase 1.3S subunit: PPA2005.
Propanoyl-CoA <=> (S)-Methylmalonyl-CoA. (S)-Methylmalonyl-CoA + Pyruvate <=> Propanoyl-CoA + Oxaloacetate (R00930, EC 2.1.3.1). Catalysed by methylmalonyl-CoA carboxyltransferase 5S subunit: PPA2008.
Propanoyl-CoA <=> Enzyme N6-(S-propyldihydrolipoyl)lysine. Propanoyl-CoA + Enzyme N6-(dihydrolipoyl)lysine <=> CoA + Enzyme N6-(S-propyldihydrolipoyl)lysine (R10998, EC 2.3.1.168). Catalysed by 2-oxoisovalerate dehydrogenase E2 component (dihydrolipoyl transacylase): PPA2092.
Fumarate <=> L-Aspartate. L-Aspartate <=> Fumarate + Ammonia (R00490, EC 4.3.1.1). Catalysed by aspartate ammonia-lyase: PPA0094.
L-Glutamate <=> L-Glutamine. L-Glutamine + H2O <=> L-Glutamate + Ammonia (R00256, EC 3.5.1.2, 6.3.5.5). Catalysed by carbamoyl-phosphate synthase large subunit: PPA1000; carbamoyl-phosphate synthase small subunit: PPA0999; phosphoribosylformylglycinamidine synthase subunit PurQ / glutaminase: PPA1987.
L-Glutamate <=> D-Glutamate (R00260, EC 5.1.1.3). Catalysed by glutamate racemase: PPA1675.
2-Oxoglutarate <=> L-Glutamate. 2 L-Glutamate + NADP+ <=> L-Glutamine + 2-Oxoglutarate + NADPH + H+ (R00114, EC 1.4.1.13). Catalysed by glutamate synthase (NADPH) large chain: PPA1134; glutamate synthase (NADPH) small chain: PPA1135.
L-Glutamate <=> (S)-1-Pyrroline-5-carboxylate. (S)-1-Pyrroline-5-carboxylate + NAD+ + 2 H2O <=> L-Glutamate + NADH + H+ (R00707, EC 1.2.1.88). Catalysed by RHH-type transcriptional regulator, proline utilization regulon repressor / proline dehydrogenase / delta 1-pyrroline-5-carboxylate dehydrogenase: PPA0620.
2-Oxoglutarate <=> L-Glutamate. L-Glutamate + NAD+ + H2O <=> 2-Oxoglutarate + Ammonia + NADH + H+ (R00243, EC 1.4.1.2). Catalysed by glutamate dehydrogenase: PPA1329.
L-erythro-4-Hydroxyglutamate <=> L-1-Pyrroline-3-hydroxy-5-carboxylate. L-1-Pyrroline-3-hydroxy-5-carboxylate + NAD+ + 2 H2O <=> L-erythro-4-Hydroxyglutamate + NADH + H+ (R04444, EC 1.2.1.88). Catalysed by RHH-type transcriptional regulator, proline utilization regulon repressor / proline dehydrogenase / delta 1-pyrroline-5-carboxylate dehydrogenase: PPA0620.
L-erythro-4-Hydroxyglutamate <=> L-1-Pyrroline-3-hydroxy-5-carboxylate. L-1-Pyrroline-3-hydroxy-5-carboxylate + NADP+ + 2 H2O <=> L-erythro-4-Hydroxyglutamate + NADPH + H+ (R04445, EC 1.2.1.88). Catalysed by RHH-type transcriptional regulator, proline utilization regulon repressor / proline dehydrogenase / delta 1-pyrroline-5-carboxylate dehydrogenase: PPA0620.
L-erythro-4-Hydroxyglutamate <=> L-4-Hydroxyglutamate semialdehyde. L-erythro-4-Hydroxyglutamate + NADH + H+ <=> L-4-Hydroxyglutamate semialdehyde + NAD+ + H2O (R05051, EC 1.2.1.88). Catalysed by RHH-type transcriptional regulator, proline utilization regulon repressor / proline dehydrogenase / delta 1-pyrroline-5-carboxylate dehydrogenase: PPA0620.
Pyridoxine <=> Pyridoxine phosphate. ATP + Pyridoxine <=> ADP + Pyridoxine phosphate (R01909, EC 2.7.1.35). Catalysed by pyridoxine kinase: PPA1225, PPA1712.
Glycine <=> L-2-Amino-3-oxobutanoic acid. Acetyl-CoA + Glycine <=> CoA + L-2-Amino-3-oxobutanoic acid (R00371, EC 2.3.1.29). Catalysed by glycine C-acetyltransferase: PPA0403.
L-Threonine <=> L-2-Amino-3-oxobutanoic acid. L-Threonine + NAD+ <=> L-2-Amino-3-oxobutanoic acid + NADH + H+ (R01465, EC 1.1.1.103). Catalysed by threonine 3-dehydrogenase: PPA0402.
Ammonia <=> Carbamoyl phosphate. ATP + Ammonia + HCO3- <=> ADP + Carbamoyl phosphate + H2O (R00150, EC 2.7.2.2). Catalysed by carbamate kinase: PPA0585.
Pyruvate <=> (R)-Lactate. (R)-Lactate + Acceptor <=> Pyruvate + Reduced acceptor (R00297, EC 1.1.99.6). Catalysed by D-lactate dehydrogenase: PPA0775.
Pyruvate <=> (S)-Lactate. (S)-Lactate + NAD+ <=> Pyruvate + NADH + H+ (R00703, EC 1.1.1.27). Catalysed by L-lactate dehydrogenase: PPA0012, PPA0887, PPA1952.
D-Alanine <=> D-Alanyl-D-alanine. ATP + 2 D-Alanine <=> ADP + Orthophosphate + D-Alanyl-D-alanine (R01150, EC 6.3.2.4). Catalysed by D-alanine-D-alanine ligase: PPA1359, PPA2338.
Pyruvate <=> Acetate. Pyruvate + Ubiquinone + H2O <=> Acetate + Ubiquinol + CO2 (R03145, EC 1.2.5.1). Catalysed by pyruvate dehydrogenase (quinone): PPA1468.
L-Cysteine + [Enzyme]-cysteine <=> [Enzyme]-S-sulfanylcysteine. [Enzyme]-cysteine + L-Cysteine <=> [Enzyme]-S-sulfanylcysteine + L-Alanine (R07460, EC 2.8.1.7). Catalysed by cysteine desulfurase: PPA1116.
Oxaloacetate <=> Phosphoenolpyruvate. Diphosphate + Oxaloacetate <=> Orthophosphate + Phosphoenolpyruvate + CO2 (R00346, EC 4.1.1.38). Catalysed by phosphoenolpyruvate carboxykinase (diphosphate): PPA2334.
Phosphoenolpyruvate <=> Pyruvate. Nucleoside triphosphate + Pyruvate <=> NDP + Phosphoenolpyruvate (R02320, EC 2.7.1.40). Catalysed by pyruvate kinase: PPA0769.
Glyoxylate <=> Glycolate. Glycolate + NAD+ <=> Glyoxylate + NADH + H+ (R00717, EC 1.1.1.26). Catalysed by glyoxylate reductase: PPA2251.
2-Oxoglutarate <=> Succinyl-CoA. 2-Oxoglutarate + CoA + NAD+ <=> Succinyl-CoA + CO2 + NADH + H+ (R08549, EC 1.2.1.105). Catalysed by dihydrolipoyl dehydrogenase: PPA1227; multifunctional 2-oxoglutarate metabolism enzyme: PPA1261.
D-Glutamate <=> D-Glutamine. D-Glutamine + H2O <=> D-Glutamate + Ammonia (R01579, EC 3.5.1.2). Catalysed by phosphoribosylformylglycinamidine synthase subunit PurQ / glutaminase: PPA1987.
(S)-Methylmalonate semialdehyde <=> Propanoyl-CoA. (S)-Methylmalonate semialdehyde + CoA + NAD+ <=> Propanoyl-CoA + CO2 + NADH + H+ (R00935, EC 1.2.1.27). Catalysed by malonate-semialdehyde dehydrogenase (acetylating) / methylmalonate-semialdehyde dehydrogenase: PPA0461.
2-Methylpropanoyl-CoA <=> [Dihydrolipoyllysine-residue (2-methylpropanoyl)transferase] S-(2-methylpropanoyl)dihydrolipoyllysine. 2-Methylpropanoyl-CoA + Enzyme N6-(dihydrolipoyl)lysine <=> CoA + [Dihydrolipoyllysine-residue (2-methylpropanoyl)transferase] S-(2-methylpropanoyl)dihydrolipoyllysine (R02662, EC 2.3.1.168). Catalysed by 2-oxoisovalerate dehydrogenase E2 component (dihydrolipoyl transacylase): PPA2092.
2-Phenylacetamide <=> Phenylacetic acid. 2-Phenylacetamide + H2O <=> Phenylacetic acid + Ammonia (R02540, EC 3.5.1.4). Catalysed by amidase: PPA2054.
Maleylpyruvate <=> 3-Fumarylpyruvate (R03868, EC 5.2.1.4). Catalysed by maleylpyruvate isomerase: PPA0806.
Itaconate <=> Itaconyl-CoA. ATP + Itaconate + CoA <=> ADP + Orthophosphate + Itaconyl-CoA (R02404, EC 6.2.1.5). Catalysed by succinyl-CoA synthetase alpha subunit: PPA1754; succinyl-CoA synthetase beta subunit: PPA1755.
2-Deoxy-5-keto-D-gluconic acid 6-phosphate <=> 2-Deoxy-5-keto-D-gluconic acid. 2-Deoxy-5-keto-D-gluconic acid + ATP <=> 2-Deoxy-5-keto-D-gluconic acid 6-phosphate + ADP (R05661, EC 2.7.1.92). Catalysed by 5-dehydro-2-deoxygluconokinase: PPA0456.
D-Fructose 6-phosphate <=> D-Fructose 1,6-bisphosphate. Diphosphate + D-Fructose 6-phosphate <=> Orthophosphate + D-Fructose 1,6-bisphosphate (R00764, EC 2.7.1.90). Catalysed by diphosphate-dependent phosphofructokinase: PPA1090; ATP-dependent phosphofructokinase / diphosphate-dependent phosphofructokinase: PPA0090.
D-Ribulose 5-phosphate <=> D-Ribulose. ATP + D-Ribulose <=> ADP + D-Ribulose 5-phosphate (R01526, EC 2.7.1.16). Catalysed by L-ribulokinase: PPA2319.
GTP <=> Guanosine 3'-diphosphate 5'-triphosphate. ATP + GTP <=> AMP + Guanosine 3'-diphosphate 5'-triphosphate (R00429, EC 2.7.6.5). Catalysed by GTP diphosphokinase / guanosine-3',5'-bis(diphosphate) 3'-diphosphatase: PPA1166.
Guanosine 3'-diphosphate 5'-triphosphate <=> Guanosine 3',5'-bis(diphosphate). Guanosine 3'-diphosphate 5'-triphosphate + H2O <=> Guanosine 3',5'-bis(diphosphate) + Orthophosphate (R03409, EC 3.6.1.11, 3.6.1.40). Catalysed by exopolyphosphatase / guanosine-5'-triphosphate,3'-diphosphate pyrophosphatase: PPA0548.
Guanosine 3',5'-bis(diphosphate) <=> GDP. Guanosine 3',5'-bis(diphosphate) + H2O <=> GDP + Diphosphate (R00336, EC 3.1.7.2). Catalysed by GTP diphosphokinase / guanosine-3',5'-bis(diphosphate) 3'-diphosphatase: PPA1166.
GDP <=> GTP. GTP + Pyruvate <=> GDP + Phosphoenolpyruvate (R00430, EC 2.7.1.40). Catalysed by pyruvate kinase: PPA0769.
Guanosine <=> Guanine. Guanosine + H2O <=> Guanine + D-Ribose (R01677, EC 3.2.2.1). Catalysed by purine nucleosidase: PPA2076.
Guanine <=> GMP. GMP + Diphosphate <=> Guanine + 5-Phospho-alpha-D-ribose 1-diphosphate (R01229, EC 2.4.2.8). Catalysed by hypoxanthine phosphoribosyltransferase: PPA0259.
Xanthosine <=> Xanthine. Xanthosine + H2O <=> Xanthine + D-Ribose (R02143, EC 3.2.2.1). Catalysed by purine nucleosidase: PPA2076.
Xanthine <=> Xanthosine 5'-phosphate. Xanthosine 5'-phosphate + Diphosphate <=> Xanthine + 5-Phospho-alpha-D-ribose 1-diphosphate (R02142, EC 2.4.2.8). Catalysed by hypoxanthine phosphoribosyltransferase: PPA0259.
Xanthosine 5'-phosphate <=> Xanthosine. Xanthosine 5'-phosphate + H2O <=> Xanthosine + Orthophosphate (R02719, EC 3.1.3.5). Catalysed by 5'-nucleotidase: PPA2097; 5'-nucleotidase: PPA1954.
Xanthosine <=> Xanthine. Xanthosine + Orthophosphate <=> Xanthine + alpha-D-Ribose 1-phosphate (R02297, EC 2.4.2.1). Catalysed by purine-nucleoside phosphorylase: PPA1722.
dGTP <=> dGMP. dGTP + H2O <=> dGMP + Diphosphate (R01855, EC 3.6.1.-). Catalysed by XTP/dITP diphosphohydrolase: PPA1673.
dGTP <=> Deoxyguanosine. dGTP + H2O <=> Deoxyguanosine + Triphosphate (R01856, EC 3.1.5.1). Catalysed by dGTPase: PPA0955.
Deoxyguanosine <=> dGMP. dGMP + H2O <=> Deoxyguanosine + Orthophosphate (R01968, EC 3.1.3.5). Catalysed by 5'-nucleotidase: PPA2097; 5'-nucleotidase: PPA1954.
Deoxyguanosine <=> Guanine. Deoxyguanosine + Orthophosphate <=> Guanine + 2-Deoxy-D-ribose 1-phosphate (R01969, EC 2.4.2.1). Catalysed by purine-nucleoside phosphorylase: PPA1722.
GTP <=> dGTP. GTP + Formate <=> dGTP + CO2 + H2O (R11633, EC 1.1.98.6). Catalysed by ribonucleoside-triphosphate reductase (formate): PPA2137.
Dihydrofolate <=> Folate. Dihydrofolate + NAD+ <=> Folate + NADH + H+ (R02235, EC 1.5.1.3). Catalysed by dihydrofolate reductase: PPA1671.
Folate <=> Tetrahydrofolate. Tetrahydrofolate + 2 NAD+ <=> Folate + 2 NADH + 2 H+ (R00937, EC 1.5.1.3). Catalysed by dihydrofolate reductase: PPA1671.
Tetrahydrofolate <=> 10-Formyltetrahydrofolate. 10-Formyltetrahydrofolate + H2O <=> Formate + Tetrahydrofolate (R00944, EC 3.5.1.10). Catalysed by formyltetrahydrofolate deformylase: PPA1739.
